Transport, Outer Membrane Porin in an organism or community that the file does not name
Subsystem of P_capillosus (behzadk/ParaGEM), a genome-scale metabolic model of an organism or community that the file does not name. It holds 36 reactions.
The model file names no subsystems; reactions are grouped by the subsystem or pathway that their identifiers have in BiGG, VMH, KEGG or MetaCyc, so a group may be only a fragment of its pathway.

1. 23cAMP transport via diffusion (extracellular to periplasm) (23CAMPtex)
   2',3'-Cyclic AMP [extracellular space] <=> 2',3'-Cyclic AMP [periplasm]

2. 23cCMP transport via diffusion (extracellular to periplasm) (23CCMPtex)
   2',3'-Cyclic CMP [extracellular space] <=> 2',3'-Cyclic CMP [periplasm]

3. 23cGMP transport via diffusion (extracellular to periplasm) (23CGMPtex)
   2',3'-Cyclic GMP [extracellular space] <=> 2',3'-Cyclic GMP [periplasm]

4. 23cUMP transport via diffusion (extracellular to periplasm) (23CUMPtex)
   2',3'-Cyclic UMP [extracellular space] <=> 2',3'-Cyclic UMP [periplasm]

5. N-Acetyl-D-glucosamine transport via diffusion (extracellular to periplasm) (ACGAtex)
   N-Acetyl-D-glucosamine [extracellular space] <=> N-Acetyl-D-glucosamine [periplasm]

6. N-acetylmuramate transport via diffusion (extracellular to periplasm) (ACMUMtex)
   N-Acetylmuramate [extracellular space] => N-Acetylmuramate [periplasm]

7. Adenine transport via diffusion (extracellular to periplasm) (ADEtex)
   Adenine [extracellular space] <=> Adenine [periplasm]

8. L-alanine transport via diffusion (extracellular to periplasm) (ALAtex)
   L-Alanine [extracellular space] <=> L-Alanine [periplasm]

9. Cadmium (Cd+2) transport via diffusion (extracellular to periplasm) (CD2tex)
   Cadmium [extracellular space] <=> Cadmium [periplasm]

10. Chloride (Cl-1) transport via diffusion (extracellular to periplasm) (CLtex)
   Chloride [extracellular space] <=> Chloride [periplasm]

11. Cobalt (Co+2) transport via diffusion (extracellular to periplasm) (COBALT2tex)
   Co2+ [extracellular space] <=> Co2+ [periplasm]

12. Copper (Cu+2) transport via diffusion (extracellular to periplasm) (CU2tex)
   Cu2+ [extracellular space] <=> Cu2+ [periplasm]

13. L-cysteine transport via diffusion (extracellular to periplasm) (CYStex)
   L-Cysteine [extracellular space] <=> L-Cysteine [periplasm]

14. Cytidine transport via diffusion (extracellular to periplasm) (CYTDtex)
   Cytidine [extracellular space] <=> Cytidine [periplasm]

15. D-Alanine transport via diffusion (extracellular to periplasm) (DALAtex)
   D-Alanine [extracellular space] <=> D-Alanine [periplasm]

16. Decanoate transport via diffusion (extracellular to periplasm) (DCAtex)
   Decanoate (n-C10:0) [extracellular space] <=> Decanoate (n-C10:0) [periplasm]

17. 2-dehydro-3-deoxy-D-gluconate transport via diffusion (extracellular to periplasm) (DDGLCNtex)
   2-Dehydro-3-deoxy-D-gluconate [extracellular space] <=> 2-Dehydro-3-deoxy-D-gluconate [periplasm]

18. Iron (III) transport via diffusion (extracellular to periplasm) (FE3tex)
   Fe3+ [extracellular space] <=> Fe3+ [periplasm]

19. D-fructose transport via diffusion (extracellular to periplasm) (FRUtex)
   D-Fructose [extracellular space] <=> D-Fructose [periplasm]

20. Glycerophoglycerol transport via diffusion (extracellular to periplasm) (G3PGtex)
   Glycerophosphoglycerol [extracellular space] <=> Glycerophosphoglycerol [periplasm]

21. D-galactose transport via diffusion (extracellular to periplasm) (GALtex)
   D-Galactose [extracellular space] <=> D-Galactose [periplasm]

22. Glucose transport via diffusion (extracellular to periplasm) (GLCtex)
   D-Glucose [extracellular space] <=> D-Glucose [periplasm]

23. Glycerol-3-phosphate transport via diffusion (extracellular to periplasm) (GLYC3Ptex)
   Glycerol 3-phosphate [extracellular space] <=> Glycerol 3-phosphate [periplasm]

24. Glycine transport via diffusion (extracellular to periplasm) (GLYtex)
   Glycine [extracellular space] <=> Glycine [periplasm]

25. H2O transport via diffusion (extracellular to periplasm) (H2Otex)
   H2O [extracellular space] <=> H2O [periplasm]
   Genes: none (spontaneous)

26. Hypoxanthine transport via diffusion (extracellular to periplasm) (HYXNtex)
   Hypoxanthine [extracellular space] <=> Hypoxanthine [periplasm]

27. L-alanyl-L-glutamate transport via diffusion (extracellular to periplasm) (LALALGLUtex)
   L-alanine-L-glutamate [extracellular space] <=> L-alanine-L-glutamate [periplasm]

28. L-Lyxose transport via diffusion (extracellular to periplasm) (LYXtex)
   L-Lyxose [extracellular space] <=> L-Lyxose [periplasm]

29. Magnesium (Mg+2) transport via diffusion (extracellular to periplasm) (MG2tex)
   Magnesium [extracellular space] <=> Magnesium [periplasm]

30. Nitrious oxide transport via diffusion (extracellular to periplasm) (N2Otex)
   Nitrous oxide [extracellular space] <=> Nitrous oxide [periplasm]

31. Ammonia transport via diffusion (extracellular to periplasm) (NH4tex)
   Ammonium [extracellular space] <=> Ammonium [periplasm]
   Genes: none (spontaneous)

32. Nitrite transport via diffusion (extracellular to periplasm) (NO2tex)
   Nitrite [extracellular space] <=> Nitrite [periplasm]

33. Octanoate transport via diffusion (extracellular to periplasm) (OCTAtex)
   Octanoate (n-C8:0) [extracellular space] <=> Octanoate (n-C8:0) [periplasm]

34. Ribose transport via diffusion (extracellular to periplasm) (RIBtex)
   D-Ribose [extracellular space] <=> D-Ribose [periplasm]

35. Xanthine transport via diffusion (extracellular to periplasm) (XANtex)
   Xanthine [extracellular space] <=> Xanthine [periplasm]

36. Zinc (Zn+2) transport via diffusion (extracellular to periplasm) (Zn2tex)
   Zinc [extracellular space] <=> Zinc [periplasm]